Thiamine metabolism in Clostridioides difficile 630
Subsystem of Clostridium difficile 630 (csbl/Jenior_CdifficileGENRE_2021), a genome-scale metabolic model of Clostridioides difficile 630. It holds 9 reactions and 6 genes.
The model file names no subsystems; reactions are grouped by the subsystem or pathway that their identifiers have in BiGG, VMH, KEGG or MetaCyc, so a group may be only a fragment of its pathway.

1. 1-Deoxy-D-xylulose-5-phosphate pyruvate-lyase (carboxylating), EC 2.2.1.7
   Pyruvate + H+ + Glyceraldehyde3-phosphate => CO2 + 1-deoxy-D-xylulose5-phosphate  (cytosol)
   Genes: 272563.8.peg.1266

2. 2-methyl-4-amino-5-hydroxymethylpyrimidine-diphosphate:4-methyl-5-(2-phosphoethyl)-thiazole 2-methyl-4-aminopyridine-5-methenyltransferase, EC 2.5.1.3
   4-Methyl-5--2-phosphoethyl-thiazole + 4-Amino-2-methyl-5-diphosphomethylpyrimidine <=> PPi + Thiamine phosphate  (cytosol)
   Genes: 272563.8.peg.1678

3. thiamin monophosphate phosphohydrolase, EC 3.1.3.-, 3.1.3.100, 3.1.3.2
   H2O + Thiamine phosphate => Phosphate + Thiamin  (cytosol)

4. ATP:thiamine diphosphotransferase, EC 2.7.6.2
   ATP + Thiamin => AMP + TPP + H+  (cytosol)
   Genes: 272563.8.peg.2698

5. Thiamin hydrolase, EC 3.5.99.2
   H2O + Thiamin => H+ + Toxopyrimidine + 4-Methyl-5--2-hydroxyethyl-thiazole  (cytosol)
   Genes: 272563.8.peg.1062

6. ATP:4-amino-5-hydroxymethyl-2-methylpyrimidine 5-phosphotransferase, EC 2.7.1.49
   ATP + Toxopyrimidine => ADP + H+ + 4-Amino-5-phosphomethyl-2-methylpyrimidine  (cytosol)
   Genes: 272563.8.peg.1676

7. ATP:4-amino-2-methyl-5-phosphomethylpyrimidine phosphotransferase, EC 2.7.4.7
   ATP + H+ + 4-Amino-5-phosphomethyl-2-methylpyrimidine => ADP + 4-Amino-2-methyl-5-diphosphomethylpyrimidine  (cytosol)
   Genes: 272563.8.peg.1676

8. ATP:4-methyl-5-(2-hydroxyethyl)-thiazole 2-phosphotransferase, EC 2.7.1.50
   ATP + 4-Methyl-5--2-hydroxyethyl-thiazole => ADP + H+ + 4-Methyl-5--2-phosphoethyl-thiazole  (cytosol)
   Genes: 272563.8.peg.1677

9. ATP:thiamine phosphotransferase, EC 2.7.1.89
   ATP + Thiamin => ADP + H+ + Thiamine phosphate  (cytosol)

Genes: 272563.8.peg.1678, 272563.8.peg.1676, 272563.8.peg.2698, 272563.8.peg.1062, 272563.8.peg.1266, 272563.8.peg.1677